Pantothenate and CoA biosynthesis - Pseudomonas sp. RU47
KEGG pathway psru00770
Organism: Pseudomonas sp. RU47 (Prokaryotes > Bacteria > other Gammaproteobacteria > Pseudomonas)
Derived from the reference map by orthology, which does not show that the pathway is active here.
Only part of this genome's gene assignments is listed here.
Class: Metabolism > Metabolism of cofactors and vitamins

[Reactions]
* 3-Methyl-2-oxobutanoic acid => 2-Dehydropantoate. 5,10-Methylenetetrahydrofolate + 3-Methyl-2-oxobutanoic acid + H2O <=> Tetrahydrofolate + 2-Dehydropantoate (R01226, EC 2.1.2.11). Catalysed by 3-methyl-2-oxobutanoate hydroxymethyltransferase: panB (CCX46_25445).
* (R)-Pantoate + beta-Alanine => Pantothenate. ATP + (R)-Pantoate + beta-Alanine <=> AMP + Diphosphate + Pantothenate (R02473, EC 6.3.2.1). Catalysed by pantoate--beta-alanine ligase: CCX46_25450.
* 5,6-Dihydrouracil => 3-Ureidopropionate. 5,6-Dihydrouracil + H2O <=> 3-Ureidopropionate (R02269, EC 3.5.2.2). Catalysed by dihydropyrimidinase: hydA (CCX46_18110).

[Modules complete in this genome]
* Pyrimidine degradation, uracil => beta-alanine, thymine => 3-aminoisobutanoate (M00046)
* Pantothenate biosynthesis, valine/L-aspartate => pantothenate (M00119)
